One subsystem of Path2Models BMID000000141860, a genome-scale metabolic model of Acidovorax avenae (strain ATCC 19860 / DSM 7227 / JCM 20985 / NCPPB 1011): 17 reactions and 23 genes.
The model assigns no subsystems; reactions are grouped by the KEGG pathway of their KEGG reaction, so a group may be only a fragment of its pathway. Arrows are two-way because the pipeline did not curate directions.

1. L-Glutamate:ammonia ligase (ADP-forming), EC 6.3.1.2
   H(+) + L-glutamine zwitterion + ADP + phosphate <=> NH4(+) + ATP + L-glutamate  (intracellular)
   Genes: glnA [Acav_1481] or ACAV_RS20100 [Acav_4052]
   KEGG R00253

2. L-Glutamate:NADP+ oxidoreductase (transaminating), EC 1.4.1.13
   H(+) + 2-oxoglutarate + L-glutamine zwitterion + NADPH <=> NADP(+) + 2 L-glutamate  (intracellular)
   Genes: ACAV_RS04585 [Acav_0939] or ACAV_RS04780 [Acav_0979] or ACAV_RS04785 [Acav_0980] or ACAV_RS01095 [Acav_0224] or ACAV_RS05305 [Acav_1086] or asnB [Acav_1098] or asnB [Acav_2126]
   KEGG R00114

3. L-glutamate:NAD+ oxidoreductase (transaminating), EC 1.4.1.14
   H(+) + NADH(2-) + 2-oxoglutarate + L-glutamine zwitterion <=> NAD(+) + 2 L-glutamate  (intracellular)
   Genes: ACAV_RS04585 [Acav_0939] or ACAV_RS04780 [Acav_0979] or ACAV_RS04785 [Acav_0980] or ACAV_RS01095 [Acav_0224] or ACAV_RS05305 [Acav_1086] or asnB [Acav_1098] or asnB [Acav_2126]
   KEGG R00093

4. L-glutamate:NAD+ oxidoreductase (deaminating), EC 1.4.1.2, 1.4.1.3, 1.4.1.4
   H2O + NAD(+) + L-glutamate <=> H(+) + NADH(2-) + NH4(+) + 2-oxoglutarate  (intracellular)
   Genes: ACAV_RS01095 [Acav_0224] or ACAV_RS04585 [Acav_0939] or ACAV_RS04780 [Acav_0979] or ACAV_RS04785 [Acav_0980]
   KEGG R00243

5. L-Glutamate:NADP+ oxidoreductase (deaminating), EC 1.4.1.13, 1.4.1.2, 1.4.1.3, 1.4.1.4
   H2O + NADP(+) + L-glutamate <=> H(+) + NH4(+) + 2-oxoglutarate + NADPH  (intracellular)
   Genes: ACAV_RS01095 [Acav_0224] or ACAV_RS04585 [Acav_0939] or ACAV_RS04780 [Acav_0979] or ACAV_RS04785 [Acav_0980]
   KEGG R00248

6. Formamide amidohydrolase, EC 3.5.1.49
   formamide + H2O <=> NH4(+) + formate  (intracellular)
   Genes: fmdA [Acav_0240]
   KEGG R00524

7. NIRBD-RXN.c, EC 1.6.6.-, 1.7.1.4
   5 H(+) + 3 NADH(2-) + nitrite <=> NH4(+) + 2 H2O + 3 NAD(+)  (intracellular)
   Genes: nirB [Acav_3047] or nirD [Acav_3048]
   KEGG R00787

8. nitrite:NAD+ oxidoreductase, EC 1.17.3.2, 1.7.1.1, 1.7.1.2
   H(+) + NADH(2-) + nitrate <=> nitrite + H2O + NAD(+)  (intracellular)
   Genes: ACAV_RS03065 [Acav_0630] or narH [Acav_0631] or narJ [Acav_0632] or narI [Acav_0633] or ACAV_RS15115 [Acav_3049]
   KEGG R00794

9. nitrite:acceptor oxidoreductase, EC 1.7.99.4
   nitrite + H2O + an oxidized electron acceptor <=> nitrate + AH2  (intracellular)
   Genes: ACAV_RS03065 [Acav_0630] or narH [Acav_0631] or narJ [Acav_0632] or narI [Acav_0633] or ACAV_RS15115 [Acav_3049]
   KEGG R00798

10. nitrite:ferredoxin oxidoreductase, EC 1.7.7.2
   nitrite + 2 oxidized ferredoxin + H2O <=> 2 reduced ferredoxin + nitrate  (intracellular)
   Genes: ACAV_RS03065 [Acav_0630] or narH [Acav_0631] or narJ [Acav_0632] or narI [Acav_0633] or ACAV_RS15115 [Acav_3049]
   KEGG R00791

11. Ammonia:ferredoxin oxidoreductase, EC 1.7.7.1
   7 H(+) + nitrite + 6 reduced ferredoxin <=> NH4(+) + 6 oxidized ferredoxin + 2 H2O  (intracellular)
   Genes: nirB [Acav_3047] or nirD [Acav_3048]
   KEGG R00790

12. Nitrite reductase (NAD(P)H), EC 1.7.1.4
   5 H(+) + nitrite + 3 NADPH <=> NH4(+) + 2 H2O + 3 NADP(+)  (intracellular)
   Genes: nirB [Acav_3047] or nirD [Acav_3048]
   KEGG R00789

13. nitrite:NADP+ oxidoreductase, EC 1.7.1.1, 1.7.1.2, 1.7.1.3
   H(+) + nitrate + NADPH <=> nitrite + H2O + NADP(+)  (intracellular)
   Genes: ACAV_RS03065 [Acav_0630] or narH [Acav_0631] or narJ [Acav_0632] or narI [Acav_0633] or ACAV_RS15115 [Acav_3049]
   KEGG R00796

14. ethylnitronate:oxygen 2-oxidoreductase (nitrite-forming), EC 1.13.12.16
   H(+) + nitrite + H2O + flavin mononucleotide + acetaldehyde <=> FMNH2 + nitroethane + dioxygen  (intracellular)
   Genes: ACAV_RS01590 [Acav_0328] or ACAV_RS14735 [Acav_2971]
   KEGG R00025

15. ammonia:ferricytochrome-c oxidoreductase, EC 1.7.2.2
   6 H(+) + nitrite + 6 ferrocytochrome c <=> NH4(+) + 2 H2O + 6 ferricytochrome c  (intracellular)
   Genes: nirB [Acav_3047] or nirD [Acav_3048]
   KEGG R05712

16. Nitrile aminohydrolase, EC 3.5.5.1, 3.5.5.2, 3.5.5.5, 3.5.5.7
   2 H2O + a nitrile <=> NH4(+) + fatty acid anion  (intracellular)
   Genes: ACAV_RS22195 [Acav_4464] or ACAV_RS22805 [Acav_4591]
   KEGG R00540

17. carbonate hydro-lyase (carbon-dioxide-forming), EC 1.6.5.4, 4.2.1.1
   H(+) + bicarbonate <=> CO(2) + H2O  (intracellular)
   Genes: ACAV_RS03090 [Acav_0635] or ACAV_RS15150 [Acav_3056] or can [Acav_4267]
   KEGG R00132, R10092

Genes: ACAV_RS04585, ACAV_RS04780, ACAV_RS04785, ACAV_RS01095, ACAV_RS05305, asnB, glnA, ACAV_RS20100, fmdA, ACAV_RS03065, narH, narJ, narI, ACAV_RS15115, ACAV_RS01590, ACAV_RS14735, nirB, nirD, ACAV_RS22195, ACAV_RS22805, ACAV_RS03090, ACAV_RS15150, can

Subsystem: Nitrogen metabolism